One subsystem of 883158.3 (emmamglass/ProbioticsAndWomensHealth), a genome-scale metabolic model of Prevotella micans F0438: 3 reactions and 1 gene.
The model file names no subsystems; reactions are grouped by the subsystem or pathway that their identifiers have in BiGG, VMH, KEGG or MetaCyc, so a group may be only a fragment of its pathway.

1. (-)-Limonene,NADPH:oxygen oxidoreductase (6-hydroxylating), EC 1.14.13.48
   Limonene + NADPH + O2 + H+ → (-)-trans-Carveol + H2O + NADP  (cytosol)
   Genes: ag:AAC25032

2. Carveol Dehydrogenase, EC 1.1.1.243
   NADP + (-)-trans-Carveol ⇌ Carvol + NADPH + H+  (cytosol)
   Genes: ag:AAC25032

3. (-)-Limonene,NADPH:oxygen oxidoreductase (7-hydroxylating), EC 1.14.13.49
   NADPH + O2 + H+ + Limonene → Perillyl alcohol + H2O + NADP  (cytosol)
   Genes: ag:AAC25032

Subsystem: Monoterpenoid biosynthesis